AGORA2 Capnocytophaga sp oral taxon 332 str F0381: Alanine and aspartate metabolism
Organism: Capnocytophaga sp oral taxon 332 str F0381
7 reactions and 8 genes.

- L-alanine + H2O + NAD+ <-> H+ + NADH + Ammonium + Pyruvate in the cytosol. Alanine dehydrogenase (EC 1.4.1.1), encoded by HMPREF9075_RS00510. MetaNetX MNXR81648.
- L-alanine <-> D-alanine in the cytosol. Alanine Racemase (EC 5.1.1.1), encoded by HMPREF9075_RS07220. Rhea 20252; KEGG R00401; MetaNetX MNXR95693.
- 2 D-alanine + ATP -> ADP + D-Alanyl-D-alanine + H+ + phosphate in the cytosol. D-alanine--D-alanine ligase (EC 6.3.2.4), no gene assigned. MetaNetX MNXR614.
- L-aspartate + ATP + Ammonium -> AMP + L-asparagine + H+ + Diphosphate in the cytosol. asparagine synthetase (EC 6.3.1.1), encoded by HMPREF9075_RS02625. MetaNetX MNXR81756.
- L-asparagine + H2O -> L-aspartate + Ammonium in the cytosol. L-Asparagine Amidohydrolase / Cyanoamino Acid Metabolism / Nitrogen Metabolism Ec:3.5.1.1 Ec:3.5.1.38, encoded by HMPREF9075_RS05575. MetaNetX MNXR81754.
- L-aspartate -> Fumarate + Ammonium in the cytosol. L-aspartase (EC 4.3.1.1), encoded by HMPREF9075_RS02160 or HMPREF9075_RS09230. Rhea 16604; KEGG R00490; MetaNetX MNXR96099.
- 2-Oxoglutarate + L-aspartate <-> L-glutamate + Oxaloacetate in the cytosol. Aspartate Transaminase (EC 2.6.1.1), encoded by HMPREF9075_RS06530 or HMPREF9075_RS07325. Rhea 21827; KEGG R00355; MetaNetX MNXR96079.